Pseudomonas_fluorescens_SBW25_SEED_model (auz107/DS_Lab): Peptidoglycan biosynthesis
Organism: Pseudomonas fluorescens
6 reactions and 5 genes.
The model file names no subsystems; reactions are grouped by the subsystem or pathway that their identifiers have in BiGG, VMH, KEGG or MetaCyc, so a group may be only a fragment of its pathway.

1. Undecaprenyl-diphosphate phosphohydrolase (rxn03901_c0), EC 3.6.1.27
   Bactoprenyl diphosphate + H2O -> H+ + Phosphate + Undecaprenylphosphate  (cytosol_0)
   Genes: kb|g.392.peg.2067 or kb|g.392.peg.1678

2. UDPMurAc(oyl-L-Ala-D-gamma-Glu-L-Lys-D-Ala-D-Ala):undecaprenyl- (rxn03904_c0), EC 2.7.8.13
   UDP-N-acetylmuramoyl-L-alanyl-D-glutamyl-6-carboxy-L-lysyl-D-alanyl- D-alanine + Undecaprenylphosphate <-> Undecaprenyl-diphospho-N-acetylmuramoyl-L-alanyl-D-glutamyl-meso-2-6-diaminopimeloyl-D-alanyl-D-alanine + UMP  (cytosol_0)
   Genes: kb|g.392.peg.201

3. UDPMurAc(oyl-L-Ala-D-gamma-Glu-L-Lys-D-Ala-D-Ala):undecaprenyl- (rxn03903_c0), EC 2.7.8.13
   UDPMurAc(oyl-L-Ala-D-gamma-Glu-L-Lys-D-Ala-D-Ala) + Undecaprenylphosphate <-> UMP + MurAc(oyl-L-Ala-D-gamma-Glu-L-Lys-D-Ala-D-Ala)-diphospho- undecaprenol  (cytosol_0)
   Genes: kb|g.392.peg.201

4. UDP-N-acetylglucosamine-N-acetylmuramyl-(pentapeptide)pyrophosphoryl-undecaprenol N-acetylglucosamine transferase (rxn03933_c0), EC 2.4.1.227
   MurAc(oyl-L-Ala-D-gamma-Glu-L-Lys-D-Ala-D-Ala)-diphospho- undecaprenol + UDP-N-acetylglucosamine <-> UDP + Undecaprenyl-diphospho-N-acetylmuramoyl-(N-acetylglucosamine)-L-alanyl-gamma-D-glutamyl-L-lysyl-D-alanyl-D-alanine  (cytosol_0)
   Genes: kb|g.392.peg.437

5. Undecaprenyl-diphospho-N-acetylmuramoyl-(N-acetylglucosamine)- (rxn03407_c0), EC 6.3.1.2
   ATP + NH3 + Undecaprenyl-diphospho-N-acetylmuramoyl-(N-acetylglucosamine)-L-alanyl-gamma-D-glutamyl-L-lysyl-D-alanyl-D-alanine -> H+ + Phosphate + Undecaprenyl-diphospho-N-acetylmuramoyl-(N-acetylglucosamine)-L-alanyl-D-isoglutaminyl-L-lysyl-D-alanyl-D-alanine + ADP  (cytosol_0)
   Genes: kb|g.392.peg.1441

6. UDP-N-acetylglucosamine-N-acetylmuramyl-(pentapeptide)pyrophosphoryl-undecaprenol N-acetylglucosamine transferase (rxn03408_c0), EC 2.4.1.227
   Undecaprenyl-diphospho-N-acetylmuramoyl-L-alanyl-D-glutamyl-meso-2-6-diaminopimeloyl-D-alanyl-D-alanine + UDP-N-acetylglucosamine <-> UDP + Undecaprenyl-diphospho-N-acetylmuramoyl--N-acetylglucosamine-L-ala-D-glu-meso-2-6-diaminopimeloyl-D-ala-D-ala  (cytosol_0)
   Genes: kb|g.392.peg.437

Genes: kb|g.392.peg.1441, kb|g.392.peg.2067, kb|g.392.peg.1678, kb|g.392.peg.437, kb|g.392.peg.201